One subsystem of combined_e_coli_core (SystemsBioinformatics/cbmpy), a genome-scale metabolic model of an organism or community that the file does not name: 8 reactions.
The model file names no subsystems; reactions are grouped by the subsystem or pathway that their identifiers have in BiGG, VMH, KEGG or MetaCyc, so a group may be only a fragment of its pathway.

- Formate [extracellular space] + H+ [extracellular space] → H+ [compartmnet cytosol] + Formate [compartmnet cytosol]. Formate transport in via proton symport, no gene assigned.
- D-Glucose [extracellular space] + Phosphoenolpyruvate [compartmnet cytosol] → Pyruvate [compartmnet cytosol] + D-Glucose 6-phosphate [compartmnet cytosol]. D-glucose transport via PEP:Pyr PTS, no gene assigned.
- L-Glutamine [extracellular space] + H2O [compartmnet cytosol] + ATP [compartmnet cytosol] → L-Glutamine [compartmnet cytosol] + H+ [compartmnet cytosol] + Phosphate [compartmnet cytosol] + ADP [compartmnet cytosol]. L-glutamine transport via ABC system (EC 3.6.3.21), no gene assigned.
- L-Glutamate [extracellular space] + H+ [extracellular space] ⇌ L-Glutamate [compartmnet cytosol] + H+ [compartmnet cytosol]. L glutamate transport via proton symport  reversible, no gene assigned.
- Formate [extracellular space] + H+ [extracellular space] → H+ [compartmnet cytosol] + Formate [compartmnet cytosol]. Formate transport in via proton symport, no gene assigned.
- D-Glucose [extracellular space] + Phosphoenolpyruvate [compartmnet cytosol] → Pyruvate [compartmnet cytosol] + D-Glucose 6-phosphate [compartmnet cytosol]. D-glucose transport via PEP:Pyr PTS, no gene assigned.
- L-Glutamine [extracellular space] + H2O [compartmnet cytosol] + ATP [compartmnet cytosol] → L-Glutamine [compartmnet cytosol] + H+ [compartmnet cytosol] + Phosphate [compartmnet cytosol] + ADP [compartmnet cytosol]. L-glutamine transport via ABC system (EC 3.6.3.21), no gene assigned.
- L-Glutamate [extracellular space] + H+ [extracellular space] ⇌ L-Glutamate [compartmnet cytosol] + H+ [compartmnet cytosol]. L glutamate transport via proton symport  reversible, no gene assigned.

Subsystem: Transport